One subsystem of 1359159.3 (emmamglass/PATHGENN), a genome-scale metabolic model of Anaplasma phagocytophilum str. HGE2: 10 reactions and 7 genes.
The model file names no subsystems; reactions are grouped by the subsystem or pathway that their identifiers have in BiGG, VMH, KEGG or MetaCyc, so a group may be only a fragment of its pathway.
Identifiers like aph:APH_1265 are KEGG genes, often of other species, which seem to stand in for this genome's matching genes.

1. Nicotinamide-D-ribonucleotide amidohydrolase, EC 3.5.1.42
   Nicotinamide ribonucleotide + H2O <-> NH3 + Nicotinate ribonucleotide  (cytosol)
   Genes: aph:APH_1265

2. Atp:Nicotinamide-Nucleotide Adenylyltransferase, Nucleus, EC 2.7.7.1, 2.7.7.18
   ATP + Nicotinate ribonucleotide -> PPi + Deamido-NAD  (cytosol)
   Genes: apd:YYY_03680 or bex:A11Q_2530

3. Nad(+) Synthetase, EC 6.3.1.5, 6.3.5.1
   Deamido-NAD + ATP + NH3 -> NAD + PPi + AMP + 2 H+  (cytosol)
   Genes: aph:APH_0852

4. Nicotinate D-ribonucleotide phosphohydrolase, EC 3.1.3.5
   H2O + Nicotinate ribonucleotide -> Nicotinate D-ribonucleoside + Phosphate  (cytosol)
   Genes: apy:YYU_02530

5. Atp:Nicotinamide-Nucleotide Adenylyltransferase, Nucleus, EC 2.7.7.1, 2.7.7.18
   ATP + Nicotinamide ribonucleotide <-> NAD + PPi  (cytosol)
   Genes: apd:YYY_03680 or bex:A11Q_2530

6. Quinolinate Synthase, EC 2.5.1.72
   Iminoaspartate + Glycerone-phosphate -> 2 H2O + Phosphate + H+ + Quinolinate  (cytosol)
   Genes: aph:APH_0026

7. Nicotinamide ribonucleotide phosphohydrolase, EC 3.1.3.5
   H2O + Nicotinamide ribonucleotide <-> N-Ribosylnicotinamide + Phosphate  (cytosol)
   Genes: apy:YYU_02530

8. Rxnbwi-19.X, EC 2.7.1.23
   ATP + NAD <-> NADP + ADP + H+  (cytosol)
   Genes: aph:APH_0089

9. Nicotinamide D-Ribonucleotide Phosphoribohydrolase, EC 3.2.2.14
   H2O + Nicotinamide ribonucleotide <-> Nicotinamide + H+ + alpha-D-Ribose 5-phosphate  (cytosol)

10. Nicotinamide D-ribonucleotide phosphoribohydrolase, EC 3.2.2.14, 3.2.2.6
   H2O + Nicotinamide ribonucleotide <-> H+ + ribose-5-phosphate + Nicotinamide  (cytosol)

Subsystem: Nicotinate and nicotinamide metabolism